One subsystem of GCA_014931415.1 (dienerlab/2026_strain_course), a genome-scale metabolic model of an organism or community that the file does not name: 12 reactions and 7 genes.

1. (S)-malate:NAD+ oxidoreductase, EC 1.1.1.37
   NAD + L-Malate ⇌ H+ + NADH + Oxaloacetate  (cytosol)
   Genes: CP063121_1_1664

2. (S)-malate hydro-lyase (fumarate-forming), EC 4.2.1.2
   L-Malate ⇌ H2O + Fumarate  (cytosol)
   Genes: CP063121_1_1794 or CP063121_1_914

3. fumarate reductase, EC 1.3.5.1
   Fumarate + Menaquinol 8 → Succinate + Menaquinone 8  (cytosol)
   Genes: CP063121_1_831 or CP063121_1_832

4. Succinate:CoA ligase (ADP-forming), EC 6.2.1.5
   ATP + CoA + Succinate ⇌ Phosphate + ADP + Succinyl-CoA  (cytosol)
   Genes: CP063121_1_1543 and CP063121_1_1544

5. fumarate reductase complex (i.e. FRD, involved in anaerobic respiration, repressed in aerobic respiration), EC 1.3.5.1
   Succinate + Ubiquinone-8 → Fumarate + Ubiquinol-8  (cytosol)
   Genes: CP063121_1_831 or CP063121_1_832

6. fumarate reductase, EC 1.3.5.1
   Fumarate + 2-Demethylmenaquinol 8 → Succinate + 2-Demethylmenaquinone 8  (cytosol)
   Genes: CP063121_1_831 or CP063121_1_832

7. Succinic dehydrogenase, EC 1.3.5.1
   Succinate + Ubiquinone-6 → Fumarate + Ubiquinol-6  (cytosol)
   Genes: CP063121_1_831 or CP063121_1_832

8. fumarate reductase, EC 1.3.5.1
   Fumarate + Menaquinol6 → Succinate + Menaquinone6  (cytosol)
   Genes: CP063121_1_831 or CP063121_1_832

9. succinate dehydrogenase (menaquinol 7:0 proton), EC 1.3.5.1
   Fumarate [cytosol] + mql7 [extracellular space] ⇌ Succinate [cytosol] + Menaquinone 7 [extracellular space]
   Genes: CP063121_1_831 or CP063121_1_832

10. succinate dehydrogenase (methylmenaquinol 7: 0proton), EC 1.3.5.1
   Fumarate [cytosol] + methymenaquinol 7 [extracellular space] → Succinate [cytosol] + methylmenaquinone 7 [extracellular space]
   Genes: CP063121_1_831 or CP063121_1_832

11. Itaconate:CoA ligase (ADP-forming), EC 6.2.1.5
   H+ + ATP + CoA + Itaconate ⇌ Phosphate + ADP + Itaconyl-CoA  (cytosol)
   Genes: CP063121_1_1543 and CP063121_1_1544

12. 3-(3,5-Diiodo-4-hydroxyphenyl)lactate:NAD+ oxidoreductase, EC 1.1.1.37
   NAD + 3-(3,5-Diiodo-4-hydroxyphenyl)lactate ⇌ H+ + NADH + 3,5-Diiodo-4-hydroxyphenylpyruvate  (cytosol)
   Genes: CP063121_1_1664

Genes: CP063121_1_1664, CP063121_1_1543, CP063121_1_1544, CP063121_1_1794, CP063121_1_914, CP063121_1_831, CP063121_1_832

Subsystem: reductive TCA cycle I